Exchange and demand reactions in Bacteroides salyersiae WAL 10018 DSM 18765 JCM 12988
Subsystem of EMBL GEMs Bacteroides salyersiae WAL 10018 DSM 18765 JCM 12988, a genome-scale metabolic model of Bacteroides salyersiae WAL 10018 DSM 18765 JCM 12988. It holds 142 reactions.

Boundary reactions, extracellular space, both ways: (S)-Propane-1,2-diol; D-Glucose; H2O; H+; 2-Phosphoglycolate; L-Leucine; 3 Hydroxyphenylacetic acid; 3-Methylbutanoic acid; 4-Hydroxybenzoate; Chloride; 5-Dehydro-D-gluconate; L-Arabinose; 4-Aminobutanoate; Acetaldehyde; N-Acetyl-D-glucosamine; Acetate; Choline; Phosphate; Adenosine; Inosine; Ammonium; L-Malate; L-Asparagine; D-Alanine; L-Glutamine; L-Serine; Allantoin; Cys-Gly; Maltose; Maltotriose; Starch n=1200 repeat units (300 repeat units amylose, 900 repeat units amylopectin, corresponds to potatoe starch); Amylose (n=300 repeat units, alpha-1,4-glc); D Arabinose; Fe3+; L-Aspartate; Arsenite; Arsenate; Potassium; L-Proline; Cellobiose; Methanol; Butyrate (n-C4:0); Benzoate; Calcium; Choline sulfate; Citrate; Magnesium; Mn2+; Co2+; Zinc; Succinate; Formate; Oxalate; CO2; Cu2+; O2; L-Cystathionine; L-Glutamate; Cytidine; Deoxyadenosine; Deoxyinosine; Decanoate (n-C10:0); Deoxycytidine; Deoxyguanosine; D-Lactate; D-Serine; Deoxyuridine; D-Galacturonate; Ethanolamine; Ethanol; H2; Fe2+; Enterochelin; Fe-enterobactin; D-Fructose; L-Fucose; Fumarate; Sn-Glycero-3-phosphoethanolamine; D-Galactose; L-Galactonate; Galactitol; D-Gluconate; D-Glucuronate; Beta-1,3/1,4-glucan (Barley, n=6, Glc beta1->3,4 Glc); Beta-1,3/1,4-glucan (Barley, n=4, Glc beta1->3,4 Glc); Glycerol 3-phosphate; Glycine betaine; Glycolate; Glycogen (n=1500 repeat units) (glc alpha 1,4/6 glc); Glycogen; Glycerol; Guanosine; Guanine; Hydrogen sulfide; 4-Hydroxyphenylacetate; Hypoxanthine; L-Idonate; L-Isoleucine; Myo-Inositol; KDO(2)-lipid IV(A); Alpha L Arabinan; Lactose; L-Lactate; Laminaribiose; L-Lyxose; D-Mannose 1-phosphate; Mannotetraose; Methanesulfonate; Nitrous oxide; NMN; Nitrite; Nitrate; Nitric oxide; Uridine; Undecaprenyl diphosphate galactose-rhamnose-mannose-abequose-acetyl; Octanoate (n-C8:0); Phenylacetic acid; Propionate (n-C3:0); Pullulan (n=1200 repeat units, alpha-1,4 and alph-1,6 bounds); Pyruvate; Sulfate; L-Valine; Raffinose; Ribitol; Spermidine; Urea; D-Ribose; L-Rhamnose; Salmochelin-S4-Fe-III; Salmochelin-S4; D-Sorbitol; D-tartrate; Thymidine; Thymine; Toluene; Trehalose; Xanthosine; Xylan (4 backbone units, 1 glcur side chain); Xylotriose; D-Xylose; Xylobiose.
Boundary reactions, cytosol, leaves the system: 4-Hydroxy-benzyl alcohol.